One subsystem of Path2Models BMID000000141309, a genome-scale metabolic model of Escherichia coli O157:H7 str. Sakai: 4 reactions and 4 genes.
The model assigns no subsystems; reactions are grouped by the KEGG pathway of their KEGG reaction, so a group may be only a fragment of its pathway. Arrows are two-way because the pipeline did not curate directions.

1. 3-methylcrotonyl-CoA:acetyl-CoA C-acyltransferase, EC 2.3.1.16
   CoA + 5-methyl-3-oxo-4-hexenoyl-CoA ⇌ acetyl-CoA(4-) + 3-methylbut-2-enoyl-CoA  (intracellular)
   Genes: ECs3225 or ECs4773

2. 7-methyl-3-oxo-6-octenoyl-CoA:acetyl-CoA C-acyltransferase, EC 2.3.1.-, 2.3.1.16
   CoA + 7-methyl-3-oxooct-6-enoyl-CoA OK ⇌ acetyl-CoA(4-) + 5-methylhex-4-enoyl-CoA  (intracellular)
   Genes: ECs3225 or ECs4773

3. 3-hydroxy-5-methylhex-4-enoyl-CoA:NAD+ oxidoreductase, EC 1.1.1.35
   H(+) + NADH(2-) + 5-methyl-3-oxo-4-hexenoyl-CoA ⇌ 3-hydroxy-5-methylhex-4-enoyl-CoA + NAD(+)  (intracellular)
   Genes: ECs3224 or ECs4774

4. 3-hydroxy-5-methylhex-4-enoyl-CoA hydro-lyase, EC 4.2.1.-, 4.2.1.17
   H2O + (2E)-5-methylhexa-2,4-dienoyl-CoA ⇌ 3-hydroxy-5-methylhex-4-enoyl-CoA  (intracellular)
   Genes: ECs3224 or ECs4774

Subsystem: Geraniol degradation